One subsystem of Path2Models BMID000000141118, a genome-scale metabolic model of Rhodoferax ferrireducens (strain DSM 15236 / ATCC BAA-621 / T118): 5 reactions and 11 genes.
The model assigns no subsystems; reactions are grouped by the KEGG pathway of their KEGG reaction, so a group may be only a fragment of its pathway. Arrows are two-way because the pipeline did not curate directions.

1. Protocatechuate:oxygen 4,5-oxidoreductase (decyclizing), EC 1.13.11.8
   H(+) + 4-Carboxy-2-hydroxymuconate semialdehyde <-> 3,4-dihydroxybenzoate + dioxygen  (intracellular)
   Genes: Rfer_0294 or Rfer_0295 or Rfer_0330 or Rfer_0331 or MetaCyc_GHU9_296_MONOMER or MetaCyc_GHU9_295_MONOMER or MetaCyc_GHU9_331_MONOMER or MetaCyc_GHU9_332_MONOMER

2. Protocatechuate:oxygen 3,4-oxidoreductase (decyclizing), EC 1.13.11.3
   2 H(+) + 3-carboxy-cis,cis-muconate(3-) <-> 3,4-dihydroxybenzoate + dioxygen  (intracellular)

3. salicylate,NADH:oxygen oxidoreductase (1-hydroxylating, decarboxylating), EC 1.14.13.1
   2 H(+) + NADH(2-) + salicylate + dioxygen <-> CO(2) + catechol + H2O + NAD(+)  (intracellular)
   Genes: Rfer_3311

4. 1-hydroxy-2-naphthoate,NADH:oxygen oxidoreductase (2-hydroxylating, decarboxylating), EC 1.14.13.1, 1.14.13.135
   2 H(+) + NADH(2-) + 1-hydroxy-2-naphthoate + dioxygen <-> CO(2) + H2O + NAD(+) + naphthalene-1,2-diol  (intracellular)
   Genes: Rfer_3311

5. R07687, EC 1.14.-.-
   2 H(+) + dioxygen + acene + 2 e(-) <-> Anthracene-9,10-dihydrodiol  (intracellular)
   Genes: Rfer_0298 or Rfer_4141

Genes: Rfer_0294, Rfer_0295, Rfer_0330, Rfer_0331, MetaCyc_GHU9_296_MONOMER, MetaCyc_GHU9_295_MONOMER, MetaCyc_GHU9_331_MONOMER, MetaCyc_GHU9_332_MONOMER, Rfer_3311, Rfer_0298, Rfer_4141

Subsystem: Polycyclic aromatic hydrocarbon degradation